thiamine salvage IV (yeast) in an organism or community that the file does not name
Subsystem of C_symbiosum (DriesClose/Validation-PaRMMoSaHN), a genome-scale metabolic model of an organism or community that the file does not name. It holds 5 reactions and 3 genes.

1. ATP:4-amino-5-hydroxymethyl-2-methylpyrimidine 5-phosphotransferase (rxn02484_c0), EC 2.7.1.49
   ATP + Toxopyrimidine → H+ + ADP + 4-Amino-5-phosphomethyl-2-methylpyrimidine  (cytosol)
   Genes: NOEMGP_09250

2. ATP:4-amino-2-methyl-5-phosphomethylpyrimidine phosphotransferase (rxn03108_c0), EC 2.7.4.7
   H+ + ATP + 4-Amino-5-phosphomethyl-2-methylpyrimidine ⇌ ADP + 4-Amino-2-methyl-5-diphosphomethylpyrimidine  (cytosol)
   Genes: NOEMGP_09250

3. 2-methyl-4-amino-5-hydroxymethylpyrimidine-diphosphate:4-methyl-5-(2-phosphoethyl)-thiazole 2-methyl-4-aminopyridine-5-methenyltransferase (rxn02305_c0), EC 2.5.1.3
   4-Methyl-5--2-phosphoethyl-thiazole + 4-Amino-2-methyl-5-diphosphomethylpyrimidine → PPi + Thiamine phosphate  (cytosol)
   Genes: NOEMGP_09235

4. thiamine-phosphate diphosphorylase (rxn23042_c0), EC 2.5.1.3
   H+ + 4-Amino-2-methyl-5-diphosphomethylpyrimidine + 2-(2-Carboxy-4-methylthiazol-5-yl)ethyl phosphate → PPi + CO2 + Thiamine phosphate  (cytosol)
   Genes: NOEMGP_09235

5. ATP:4-methyl-5-(2-hydroxyethyl)-thiazole 2-phosphotransferase (rxn03075_c0), EC 2.7.1.50
   ATP + 4-Methyl-5--2-hydroxyethyl-thiazole → H+ + ADP + 4-Methyl-5--2-phosphoethyl-thiazole  (cytosol)
   Genes: NOEMGP_09230